One subsystem of 774.13 (emmamglass/PATHGENN), a genome-scale metabolic model of Bartonella bacilliformis: 9 reactions and 10 genes.
The model file names no subsystems; reactions are grouped by the subsystem or pathway that their identifiers have in BiGG, VMH, KEGG or MetaCyc, so a group may be only a fragment of its pathway.
Identifiers like scou:SCORR_v1c07590 are KEGG genes, often of other species, which seem to stand in for this genome's matching genes.

- Ribose 1-phosphate ⇌ alpha-D-Ribose 5-phosphate in the cytosol. Phosphoglucomutase (EC 5.4.2.2, 5.4.2.7), encoded by scou:SCORR_v1c07590 or bbk:BARBAKC583_1175.
- D-Xylulose5-phosphate + alpha-D-Ribose 5-phosphate ⇌ Sedoheptulose7-phosphate + Glyceraldehyde3-phosphate in the cytosol. Transketolase (EC 2.2.1.1), encoded by bbk:BARBAKC583_0137.
- D-Xylulose5-phosphate + D-Erythrose4-phosphate ⇌ 6-O-phosphonato-beta-D-fructofuranose + Glyceraldehyde3-phosphate in the cytosol. D-Fructose 6-phosphate:D-glyceraldehyde-3-phosphate glycolaldehyde transferase (EC 2.2.1.1), encoded by bbk:BARBAKC583_0137.
- Glyceraldehyde3-phosphate + Sedoheptulose7-phosphate ⇌ D-fructose-6-phosphate + D-Erythrose4-phosphate in the cytosol. Transaldolase (EC 2.2.1.2), encoded by bbk:BARBAKC583_0106.
- deoxyribose-5-phosphate ⇌ Acetaldehyde + Glyceraldehyde3-phosphate in the cytosol. 2-Deoxy-D-Ribose-5-Phosphate Acetaldehyde-Lyase (D-Glyceraldehyde-3-Phosphate-Forming) (EC 4.1.2.4), encoded by tid:Thein_0176.
- 6-Phospho-D-gluconate + NADP ⇌ D-Ribulose5-phosphate + NADPH + CO2 in the cytosol. Phosphogluconate Dehydrogenase (Decarboxylating) (EC 1.1.1.351, 1.1.1.44), encoded by snu:SPNA45_01674.
- D-Ribulose5-phosphate ⇌ D-Xylulose5-phosphate in the cytosol. Erythrose-4-Phosphate Epimerase (EC 5.1.3.1), encoded by bbk:BARBAKC583_0856.
- ribose-5-phosphate ⇌ D-Ribulose5-phosphate in the cytosol. 5-phosphoribose isomerase (EC 5.3.1.6), encoded by pcay:FRD00_24375 or bbk:BARBAKC583_0602.
- ATP + ribose-5-phosphate ⇌ AMP + H+ + PRPP in the cytosol. 5-phosphoribose pyrophosphorylase (EC 2.7.6.1), encoded by bbk:BARBAKC583_0998.

Genes: scou:SCORR_v1c07590, bbk:BARBAKC583_1175, snu:SPNA45_01674, bbk:BARBAKC583_0137, bbk:BARBAKC583_0998, bbk:BARBAKC583_0106, bbk:BARBAKC583_0856, pcay:FRD00_24375, bbk:BARBAKC583_0602, tid:Thein_0176

Subsystem: Pentose phosphate pathway